SRR9205781.asm1 (Gibbons-Lab/2021_microbiome_course_data): Pyruvate metabolism
Organism: an organism or community that the file does not name
20 reactions and 25 genes.
The model file names no subsystems; reactions are grouped by the subsystem or pathway that their identifiers have in BiGG, VMH, KEGG or MetaCyc, so a group may be only a fragment of its pathway.

reaction | equation | compartment | EC | gene rule | PMID
AADb | Acetate + ATP <=> Acetyl-adenylate + Diphosphate | cytosol | - | k141_74_55 | -
AADa | Acetyl-adenylate + CoA <=> Acetyl-CoA + AMP | cytosol | - | k141_74_55 | -
ACALD: Acetaldehyde dehydrogenase (acetylating) | Acetaldehyde + CoA + NAD+ <=> Acetyl-CoA + H+ + NADH | cytosol | 1.2.1.10 | k141_74_68 | -
PTAr: Phosphotransacetylase | Acetyl-CoA + Phosphate <=> Acetyl phosphate + CoA | cytosol | 2.3.1.8 | k141_60_157 or k141_94_8 | -
ACKr: Acetate kinase | Acetate + ATP <=> Acetyl phosphate + ADP | cytosol | 2.7.2.1, 2.7.2.15 | k141_106_103 or k141_60_158 | -
SUCOAACTr: Succinyl-CoA:acetate CoA transferase | Acetate + Succinyl-CoA <=> Acetyl-CoA + Succinate | cytosol | 2.8.3.18 | k141_80_79 | -
ACLS_d: 2-alpha-Hydroxyethylthiamine diphosphate lipoamide | Hydroxy ethyl Thiamin diphosphate + Lipoamide <=> S-Acetyldihydrolipoamide + Thiamine diphosphate | cytosol | - | k141_23_30 | -
ACS: Acetyl-CoA synthetase | Acetate + ATP + CoA => Acetyl-CoA + AMP + Diphosphate | cytosol | 6.2.1.1 | k141_74_55 | -
ALR3: Aldose reductase (acetol) | Acetol cytosol + H+ + NADPH => (S)-Propane-1,2-diol + NADP+ | cytosol | - | k141_59_128 | -
LALDO: D-Lactaldehyde NAD+ oxidoreductase (glutathione-formylating) | Reduced glutathione + D-Lactaldehyde + NAD+ <=> H+ + (R)-S-Lactoylglutathione + NADH | cytosol | - | - | -
LacR: Lactate racemase | L-Lactate <=> D-Lactate | cytosol | 5.1.2.1 | - | -
LDH_D: D-lactate dehydrogenase | D-Lactate + NAD+ <=> H+ + NADH + Pyruvate | cytosol | 1.1.1.28 | k141_130_57 or k141_27_64 | -
PFL: Pyruvate formate lyase | CoA + Pyruvate => Acetyl-CoA + Formate | cytosol | 2.3.1.54 | k141_96_63 or k141_99_17 or (k141_96_63 and k141_96_64) or (k141_99_17 and k141_99_18) | -
PFOR: Pyruvate flavodoxin oxidoreductase | CoA + Flavodoxin (oxidized) - obsolete + H+ + Pyruvate => Acetyl-CoA + CO2 + Flavodoxin (reduced) - obsolete | cytosol | 1.2.7.-, 1.2.7.1 | (k141_118_4 and k141_23_31) or (k141_118_4 and k141_69_21) | -
PYROX_1: Pyruvate oxidase | H+ + O2 + Phosphate + Pyruvate => Acetyl phosphate + CO2 + Hydrogen peroxide | cytosol | - | k141_30_42 | -
NAabcO: Sodium transport out via ABC system | ATP [cytosol] + H2O [cytosol] + Sodium [cytosol] => ADP [cytosol] + H+ [cytosol] + Sodium [extracellular space] + Phosphate [cytosol] | several | 3.6.3.15, 3.6.3.7 | k141_48_90 or (k141_11_34 and k141_11_35) | -
OAADC: Oxaloacetate decarboxylase | H+ + Oxaloacetate => CO2 + Pyruvate | cytosol | 1.1.1.38, 1.1.1.40, 4.1.1.3 | k141_87_28 or k141_94_8 | -
OAADCS: Oxaloacetate decarboxylase sodium pump | H+ [cytosol] + 2 Sodium [cytosol] + Oxaloacetate [cytosol] => CO2 [cytosol] + 2 Sodium [periplasm] + Pyruvate [cytosol] | several | - | k141_68_24 and k141_87_28 | -
ALCD2ir: Alcohol dehydrogenase  reverse rxn  acetaldehyde   ethanol | Acetaldehyde + H+ + NADH <=> Ethanol + NAD+ | cytosol | 1.1.1.1, 1.1.1.71 | k141_74_68 or k141_98_4 | -
ALCD2x: Alcohol dehydrogenase (ethanol) | Ethanol + NAD+ <=> Acetaldehyde + H+ + NADH | cytosol | 1.1.1.1, 1.1.1.71 | k141_74_68 or k141_98_4 | -